Cardiolipin Biosynthesis CL(14:0/14:1(11Z)/20:0/22:1(9Z)) (SMP0007586, PW008444)

Organism: Saccharomyces cerevisiae
Category: Metabolite Pathway / Metabolic

Description:
The biosynthesis of cardiolipin (CL) begins in the endoplasmic reticulum. Glycerone phosphate interacts with an NADPH resulting in the release of NADP and glycerol 3-phosphate. Glycerol 3-phosphate reacts with glycerol-3-phosphate O-acyltransferase resulting in the release of 1-acyl-sn-glycerol 3-phosphate (lysophosphatidic acid or LysoPA). The resulting compound reacts with an acyl-CoA via lysophosphatidate acyltransferase, resulting in the release of a phosphatidic acid (PA or 1,2-diacyl-sn-glycerol 3-phosphate). Phosphatidic acid is transported to the mitochondrial outer membrane. Once in, it gets transported into the mitochondrial inner membrane. The phosphatidic acid reacts with cytidine triphosphate through a phosphatidate cytidyltransferase resulting in the release of a CDP-diacylglycerol (CDP-DG). The resulting compound reacts with a glycerol 3-phosphate through a CDP-diacylglycerol-glycerol-3-phosphate 3-phosphatidyltransferase resulting in the release of cytidine monophosphate and phosphatidylglycerophosphate (PGP). PGP reacts with phosphatidylglycerophosphatase GEP4 resulting in the release of phosphatidylglycerol (PG). PG reacts with a CDP-DG through a cardiolipin synthase resulting in the release of CL and cytidine monophosphate. Cardiolipin remodelling begins with the removal of an acyl chain to form 1-monolysocardiolipin (1-MLCL) via the lipase Cld1p. This is followed by the enzyme Taz1p transferring an acyl chain from a phospholipid (e.g. phosphatidylcholine) to reform cardiolipin.

Proteins:
Glycerol-3-phosphate O-acyltransferase 2 (GPT2, P36148); Glycerol-3-phosphate O-acyltransferase 1 (SCT1, P32784); acyl-CoA:lyso-phospholipid acyltransferase (ALE1, Q08548); Probable 1-acyl-sn-glycerol-3-phosphate acyltransferase (SLC1, P33333); Lipase 4 (TGL4, P36165); Lysophosphatidic acid:oleoyl-CoA acyltransferase 1 (LOA1, Q06508); Lipase 5 (TGL5, Q12043); CDP-diacylglycerol--glycerol-3-phosphate 3-phosphatidyltransferase (PGS1, P25578); Phosphatidate cytidylyltransferase, mitochondrial (TAM41, P53230); Phosphatidylglycerophosphatase GEP4, mitochondrial (GEP4, P38812); Protein UPS1, mitochondrial (UPS1, Q05776); Mitochondrial distribution and morphology protein 34 (MDM34, P53083); Phosphatidate cytidylyltransferase (CDS1, P38221); Mitochondrial distribution and morphology protein 35 (MDM35, O60200); Maintenance of mitochondrial morphology protein 1 (MMM1, P41800); Mitochondrial distribution and morphology protein 10 (MDM10, P18409); Mitochondrial distribution and morphology protein 12 (MDM12, Q92328); Cardiolipin synthase (CMP-forming) (CRD1, Q07560); lipase Cldp1 (CENPK1137D_3078, N1P9W4); transacylase Taz1p (CENPK1137D_1833, N1NWI7)

Metabolites:
(2E)-Hexadecenoyl-CoA; 1-MLCL(0:0/16:0/16:0/16:0); 1-palmitoylglycerol 3-phosphate; 2-MLCL(16:0/16:0/16:0/0:0); CDP-DG(14:0/14:1(11Z)); CDP-DG(20:0/22:1(9Z)); CL(14:0/14:1(11Z)/20:0/22:1(9Z)); Coenzyme A; Cytidine monophosphate; Cytidine triphosphate; Glycerol 3-phosphate; Glycerone phosphate; Hydrogen Ion; NADP; NADPH; PA(14:0/14:1(11Z)); PG(16:0/16:0); PGP(16:0/16:0); Palmityl-CoA; Phosphate; Pyrophosphate; Water

Reactions:
1. Hydrogen Ion + Glycerone phosphate + NADPH => NADP + Glycerol 3-phosphate
2. (2E)-Hexadecenoyl-CoA + Glycerol 3-phosphate => Coenzyme A + 1-palmitoylglycerol 3-phosphate; catalyst: Glycerol-3-phosphate O-acyltransferase (GPT2, SCT1)
3. Palmityl-CoA + 1-palmitoylglycerol 3-phosphate => Coenzyme A + PA(14:0/14:1(11Z)); catalyst: oleoyl-CoA: lysophosphatidate acyltransferase (LOA1, ALE1, TGL4, SLC1, TGL5)
4. Transport: PA(14:0/14:1(11Z)) [Mitochondrial Outer Membrane] => PA(14:0/14:1(11Z)) [Inner Membrane]; transporter: Ups1/Mdm35p heterodimer (UPS1, MDM35)
5. Transport: PA(14:0/14:1(11Z)) [Endoplasmic Reticulum] => PA(14:0/14:1(11Z)) [Mitochondrial Outer Membrane]; transporter: ERMES COMPLEX (MMM1, MDM12, MDM10, MDM34)
6. PA(14:0/14:1(11Z)) + Cytidine triphosphate + Hydrogen Ion => CDP-DG(14:0/14:1(11Z)) + Pyrophosphate; catalyst: Phosphatidate cytidylyltransferase (CDS1, TAM41); EC 2.7.7.41
7. CDP-DG(14:0/14:1(11Z)) + Glycerol 3-phosphate => Cytidine monophosphate + PGP(16:0/16:0) + Hydrogen Ion; catalyst: CDP-diacylglycerol--glycerol-3-phosphate 3-phosphatidyltransferase (PGS1); EC 2.7.8.5
8. Water + PGP(16:0/16:0) => PG(16:0/16:0) + Phosphate; catalyst: Phosphatidylglycerophosphatase GEP4, mitochondrial (GEP4); EC 3.1.3.27
9. PG(16:0/16:0) + CDP-DG(20:0/22:1(9Z)) => Cytidine monophosphate + Hydrogen Ion + CL(14:0/14:1(11Z)/20:0/22:1(9Z)); catalyst: Cardiolipin synthase (CMP-forming) (CRD1); EC 2.7.8.41
10. CL(14:0/14:1(11Z)/20:0/22:1(9Z)) => CL(14:0/14:1(11Z)/20:0/22:1(9Z)) (the change is not specified)
11. CL(14:0/14:1(11Z)/20:0/22:1(9Z)) => 1-MLCL(0:0/16:0/16:0/16:0); catalyst: lipase Cldp1 (CENPK1137D_3078)
12. 1-MLCL(0:0/16:0/16:0/16:0) => 2-MLCL(16:0/16:0/16:0/0:0)
13. 2-MLCL(16:0/16:0/16:0/0:0) => 2-MLCL(16:0/16:0/16:0/0:0) (the change is not specified)
14. 2-MLCL(16:0/16:0/16:0/0:0) => CL(14:0/14:1(11Z)/20:0/22:1(9Z)); catalyst: transacylase Taz1p (CENPK1137D_1833)

References:
PMID 8196651, PMID 7961476, PMID 15210723, PMID 7476212, PMID 8789261, PMID 9169874, PMID 11544256, PMID 8196765, PMID 24374639, PMID 7608137, PMID 1332308, PMID 8972579, PMID 8203164